One subsystem of KBase model GCF_000092865.1, a genome-scale metabolic model of Cellulomonas flavigena DSM 20109: 72 reactions and 18 genes.
The model file names no subsystems; reactions are grouped by the subsystem or pathway that their identifiers have in BiGG, VMH, KEGG or MetaCyc, so a group may be only a fragment of its pathway.

1. Lysophospholipase L1 (2-acylglycerophosphoethanolamine, n-C16:1) (periplasm), EC 3.1.1.5
   H2O + 1-Acyl-sn-glycero-3-phosphoethanolamine hexadec-9-enoyl <-> H+ + Glycerophosphoethanolamine + hexadecenoate  (cytosol)
   Genes: CFLA_RS02745 and CFLA_RS03065 and CFLA_RS15980

2. Lysophospholipase L2 (2-acylglycerophosphoethanolamine, n-C12:0), EC 3.1.1.5
   H2O + 2-Acyl-sn-glycero-3-phosphoethanolamine dodecanoyl <-> H+ + Glycerophosphoethanolamine + ddca  (cytosol)
   Genes: CFLA_RS02745 and CFLA_RS03065 and CFLA_RS15980

3. Lysophospholipase L1 (2-acylglycerophosphoethanolamine, n-C18:1) (periplasm), EC 3.1.1.5
   H2O + L-2-Lysophosphatidylethanolamine <-> H+ + Glycerophosphoethanolamine + octadecenoate  (cytosol)
   Genes: CFLA_RS02745 and CFLA_RS03065 and CFLA_RS15980

4. Lysophospholipase L2 (2-acylglycerophosphoethanolamine, n-C16:0), EC 3.1.1.5
   H2O + 2-Acyl-sn-glycero-3-phosphoethanolamine (n-C16:0) <-> H+ + Palmitate + Glycerophosphoethanolamine  (cytosol)
   Genes: CFLA_RS02745 and CFLA_RS03065 and CFLA_RS15980

5. Lysophospholipase L1 (2-acylglycerophosphotidate, n-C16:0) (periplasm), EC 3.1.1.5
   H2O + 1-hexadecanoyl-sn-glycerol 3-phosphate <-> 2 H+ + Glycerol-3-phosphate + Palmitate  (cytosol)
   Genes: CFLA_RS02745 and CFLA_RS03065 and CFLA_RS15980

6. Lysophospholipase L2 (2-acylglycerophosphotidate, n-C12:0), EC 3.1.1.5
   H2O + 2-dodecanoyl-sn-glycerol 3-phosphate <-> 2 H+ + Glycerol-3-phosphate + ddca  (cytosol)
   Genes: CFLA_RS02745 and CFLA_RS03065 and CFLA_RS15980

7. Lysophospholipase L1 (2-acylglycerophosphotidate, n-C12:0) (periplasm), EC 3.1.1.5
   H2O + 1-dodecanoyl-sn-glycerol 3-phosphate <-> H+ + Glycerol-3-phosphate + ddca  (cytosol)
   Genes: CFLA_RS02745 and CFLA_RS03065 and CFLA_RS15980

8. Lysophospholipase L2 (2-acylglycerophosphotidate, n-C18:1), EC 3.1.1.5
   H2O + 2-octadec-11-enoyl-sn-glycerol 3-phosphate <-> 2 H+ + Glycerol-3-phosphate + octadecenoate  (cytosol)
   Genes: CFLA_RS02745 and CFLA_RS03065 and CFLA_RS15980

9. Lysophospholipase L1 (2-acylglycerophosphotidate, n-C18:1) (periplasm), EC 3.1.1.5
   H2O + 1-octadec-11-enoyl-sn-glycerol 3-phosphate <-> 2 H+ + Glycerol-3-phosphate + octadecenoate  (cytosol)
   Genes: CFLA_RS02745 and CFLA_RS03065 and CFLA_RS15980

10. sn-Glycerol-3-phosphate:NADP+ 2-oxidoreductase, EC 1.1.1.94
   NADP + Glycerol-3-phosphate <-> NADPH + H+ + Glycerone-phosphate  (cytosol)
   Genes: CFLA_RS11690
   KEGG R00844

11. sn-Glycerol-3-phosphate:NAD+ 2-oxidoreductase, EC 1.1.1.8, 1.1.1.94
   NAD + Glycerol-3-phosphate <-> NADH + H+ + Glycerone-phosphate  (cytosol)
   Genes: CFLA_RS11690
   KEGG R00842

12. Phosphatidylglycerol synthase (n-C16:0), EC 2.7.8.5
   Glycerol-3-phosphate + CDP-1,2-dihexadecanoylglycerol <-> CMP + Phosphatidylglycerophosphate dihexadecanoyl  (cytosol)
   Genes: CFLA_RS15895 and CFLA_RS09030 and CFLA_RS07760 and CFLA_RS09565

13. Phosphatidylglycerol synthase (n-C18:1), EC 2.7.8.5
   Glycerol-3-phosphate + CDP-1,2-dioctadec-11-enoylglycerol <-> CMP + Phosphatidylglycerophosphate dioctadec-11-enoyl  (cytosol)
   Genes: CFLA_RS15895 and CFLA_RS09030 and CFLA_RS07760 and CFLA_RS09565

14. Lysophospholipase L2 (2-acylglycerophosphotidate, n-C18:0), EC 3.1.1.5
   H2O + 2-octadecanoyl-sn-glycerol 3-phosphate <-> 2 H+ + Glycerol-3-phosphate + ocdca  (cytosol)
   Genes: CFLA_RS02745 and CFLA_RS03065 and CFLA_RS15980

15. Lysophospholipase L1 (2-acylglycerophosphotidate, n-C18:0) (periplasm), EC 3.1.1.5
   H2O + 1-octadecanoyl-sn-glycerol 3-phosphate <-> H+ + Glycerol-3-phosphate + ocdca  (cytosol)
   Genes: CFLA_RS02745 and CFLA_RS03065 and CFLA_RS15980

16. Lysophospholipase L2 (2-acylglycerophosphotidate, n-C16:1), EC 3.1.1.5
   H2O + 2-hexadec-9-enoyl-sn-glycerol 3-phosphate <-> 2 H+ + Glycerol-3-phosphate + hexadecenoate  (cytosol)
   Genes: CFLA_RS02745 and CFLA_RS03065 and CFLA_RS15980

17. Phosphatidylglycerol synthase (n-C18:0), EC 2.7.8.5
   Glycerol-3-phosphate + CDP-1,2-dioctadecanoylglycerol <-> CMP + Phosphatidylglycerophosphate dioctadecanoyl  (cytosol)
   Genes: CFLA_RS15895 and CFLA_RS09030 and CFLA_RS07760 and CFLA_RS09565

18. phosphatidylglycerol phosphate phosphatase (n-C18:0), EC 3.1.3.27
   H2O + Phosphatidylglycerophosphate dioctadecanoyl -> Phosphate + H+ + Phosphatidylglycerol dioctadecanoyl  (cytosol)

19. Lysophospholipase L2 (2-acylglycerophosphotidate, n-C16:0), EC 3.1.1.5
   H2O + 2-hexadecanoyl-sn-glycerol 3-phosphate <-> 2 H+ + Glycerol-3-phosphate + Palmitate  (cytosol)
   Genes: CFLA_RS02745 and CFLA_RS03065 and CFLA_RS15980

20. Phosphatidylglycerol synthase (n-C14:1), EC 2.7.8.5
   Glycerol-3-phosphate + CDP-1,2-ditetradec-7-enoylglycerol <-> CMP + Phosphatidylglycerophosphate ditetradec-7-enoyl  (cytosol)
   Genes: CFLA_RS15895 and CFLA_RS09030 and CFLA_RS09565 and CFLA_RS07760

21. CTP:sn-glycerol-3-phosphate cytidylyltransferase, EC 2.7.7.39
   CTP + Glycerol-3-phosphate <-> PPi + CDPglycerol  (cytosol)
   Genes: CFLA_RS04450
   KEGG R00856

22. Lysophospholipase L2 (2-acylglycerophosphotidate, n-C14:0), EC 3.1.1.5
   H2O + 2-tetradecanoyl-sn-glycerol 3-phosphate <-> 2 H+ + Glycerol-3-phosphate + Myristic acid  (cytosol)
   Genes: CFLA_RS02745 and CFLA_RS03065 and CFLA_RS15980

23. Phosphatidylglycerol synthase (n-C14:0), EC 2.7.8.5
   Glycerol-3-phosphate + CDP-1,2-ditetradecanoylglycerol <-> CMP + Phosphatidylglycerophosphate ditetradecanoyl  (cytosol)
   Genes: CFLA_RS15895 and CFLA_RS09030 and CFLA_RS09565 and CFLA_RS07760

24. Lysophospholipase L1 (2-acylglycerophosphotidate, n-C16:1) (periplasm), EC 3.1.1.5
   H2O + 1-hexadec-9-enoyl-sn-glycerol 3-phosphate <-> 2 H+ + Glycerol-3-phosphate + hexadecenoate  (cytosol)
   Genes: CFLA_RS02745 and CFLA_RS03065 and CFLA_RS15980

25. Lysophospholipase L1 (2-acylglycerophosphotidate, n-C14:0) (periplasm), EC 3.1.1.5
   H2O + 1-tetradecanoyl-sn-glycerol 3-phosphate <-> H+ + Glycerol-3-phosphate + Myristic acid  (cytosol)
   Genes: CFLA_RS02745 and CFLA_RS03065 and CFLA_RS15980

26. Phosphatidylglycerol synthase (n-C12:0), EC 2.7.8.5
   Glycerol-3-phosphate + CDP-1,2-didodecanoylglycerol <-> CMP + Phosphatidylglycerophosphate didodecanoyl  (cytosol)
   Genes: CFLA_RS15895 and CFLA_RS09030 and CFLA_RS07760 and CFLA_RS09565

27. Phosphatidylglycerol synthase (n-C16:1), EC 2.7.8.5
   Glycerol-3-phosphate + CDP-1,2-dihexadec-9-enoylglycerol <-> CMP + Phosphatidylglycerophosphate dihexadec-9-enoyl  (cytosol)
   Genes: CFLA_RS15895 and CFLA_RS09030 and CFLA_RS09565 and CFLA_RS07760

28. Lysophospholipase L2 (2-acylglycerophosphoethanolamine, n-C14:0), EC 3.1.1.5
   H2O + 2-Acyl-sn-glycero-3-phosphoethanolamine tetradecanoyl <-> H+ + Glycerophosphoethanolamine + Myristic acid  (cytosol)
   Genes: CFLA_RS02745 and CFLA_RS03065 and CFLA_RS15980

29. Lysophospholipase L2 (2-acylglycerophosphoethanolamine, n-C18:1), EC 3.1.1.5
   H2O + 2-Acyl-sn-glycero-3-phosphoethanolamine octadec-11-enoyl <-> H+ + Glycerophosphoethanolamine + octadecenoate  (cytosol)
   Genes: CFLA_RS02745 and CFLA_RS03065 and CFLA_RS15980

30. Lysophospholipase L2 (2-acylglycerophosphoethanolamine, n-C18:0), EC 3.1.1.5
   H2O + 2-Acyl-sn-glycero-3-phosphoethanolamine (n-C18:0) <-> H+ + Glycerophosphoethanolamine + ocdca  (cytosol)
   Genes: CFLA_RS02745 and CFLA_RS03065 and CFLA_RS15980

31. Lysophospholipase L1 (2-acylglycerophosphoethanolamine, n-C14:0) (periplasm), EC 3.1.1.5
   H2O + 1-Acyl-sn-glycero-3-phosphoethanolamine tetradecanoyl <-> H+ + Glycerophosphoethanolamine + Myristic acid  (cytosol)
   Genes: CFLA_RS02745 and CFLA_RS03065 and CFLA_RS15980

32. Lysophospholipase L1 (2-acylglycerophosphoethanolamine, n-C12:0) (periplasm), EC 3.1.1.5
   H2O + 1-Acyl-sn-glycero-3-phosphoethanolamine dodecanoyl <-> H+ + Glycerophosphoethanolamine + ddca  (cytosol)
   Genes: CFLA_RS02745 and CFLA_RS03065 and CFLA_RS15980

33. sn-Glycero-3-phosphoethanolamine glycerophosphohydrolase, EC 3.1.4.2, 3.1.4.46
   H2O + Glycerophosphoethanolamine -> H+ + Glycerol-3-phosphate + Aminoethanol  (cytosol)
   Genes: CFLA_RS17595 and CFLA_RS02440 and CFLA_RS12275
   KEGG R01470

34. Lysophospholipase L1 (2-acylglycerophosphoethanolamine, n-C16:0) (periplasm), EC 3.1.1.5
   H2O + 1-Acyl-sn-glycero-3-phosphoethanolamine hexadecanoyl <-> H+ + Palmitate + Glycerophosphoethanolamine  (cytosol)
   Genes: CFLA_RS02745 and CFLA_RS03065 and CFLA_RS15980

35. Lysophospholipase L1 (2-acylglycerophosphoglycerol, n-C16:0) (periplasm), EC 3.1.1.5
   H2O + 1-Acyl-sn-glycero-3-phosphoglycerol hexadecanoyl <-> H+ + Palmitate + Glycerophosphoglycerol  (cytosol)
   Genes: CFLA_RS02745 and CFLA_RS03065 and CFLA_RS15980

36. Lysophospholipase L2 (2-acylglycerophosphoglycerol, n-C16:0), EC 3.1.1.5
   H2O + 2-Acyl-sn-glycero-3-phosphoglycerol hexadecanoyl <-> H+ + Palmitate + Glycerophosphoglycerol  (cytosol)
   Genes: CFLA_RS02745 and CFLA_RS03065 and CFLA_RS15980

37. Glycerophosphodiester phosphodiesterase (Glycerophosphoglycerol), EC 3.1.4.46
   H2O + Glycerophosphoglycerol -> H+ + Glycerol-3-phosphate + Glycerol  (cytosol)
   Genes: CFLA_RS17595 and CFLA_RS02440 and CFLA_RS12275

38. Lysophospholipase L1 (2-acylglycerophosphoglycerol, n-C16:1) (periplasm), EC 3.1.1.5
   H2O + 1-Acyl-sn-glycero-3-phosphoglycerol hexadec-9-enoyl <-> H+ + Glycerophosphoglycerol + hexadecenoate  (cytosol)
   Genes: CFLA_RS02745 and CFLA_RS03065 and CFLA_RS15980

39. Lysophospholipase L2 (2-acylglycerophosphoglycerol, n-C12:0), EC 3.1.1.5
   H2O + 2-Acyl-sn-glycero-3-phosphoglycerol dodecanoyl <-> H+ + ddca + Glycerophosphoglycerol  (cytosol)
   Genes: CFLA_RS02745 and CFLA_RS03065 and CFLA_RS15980

40. Lysophospholipase L1 (2-acylglycerophosphoglycerol, n-C12:0) (periplasm), EC 3.1.1.5
   H2O + 1-Acyl-sn-glycero-3-phosphoglycerol dodecanoyl <-> H+ + ddca + Glycerophosphoglycerol  (cytosol)
   Genes: CFLA_RS02745 and CFLA_RS03065 and CFLA_RS15980

41. Lysophospholipase L1 (2-acylglycerophosphoglycerol, n-C18:0) (periplasm), EC 3.1.1.5
   H2O + 1-Acyl-sn-glycero-3-phosphoglycerol octadecanoyl <-> H+ + ocdca + Glycerophosphoglycerol  (cytosol)
   Genes: CFLA_RS02745 and CFLA_RS03065 and CFLA_RS15980

42. Lysophospholipase L2 (2-acylglycerophosphoglycerol, n-C18:0), EC 3.1.1.5
   H2O + 2-Acyl-sn-glycero-3-phosphoglycerol octadecanoyl <-> H+ + ocdca + Glycerophosphoglycerol  (cytosol)
   Genes: CFLA_RS02745 and CFLA_RS03065 and CFLA_RS15980

43. Lysophospholipase L1 (2-acylglycerophosphoglycerol, n-C14:1) (periplasm), EC 3.1.1.5
   H2O + 1-Acyl-sn-glycero-3-phosphoglycerol tetradec-7-enoyl <-> H+ + Glycerophosphoglycerol + tetradecenoate  (cytosol)
   Genes: CFLA_RS02745 and CFLA_RS03065 and CFLA_RS15980

44. Lysophospholipase L2 (2-acylglycerophosphoglycerol, n-C14:0), EC 3.1.1.5
   H2O + 2-Acyl-sn-glycero-3-phosphoglycerol tetradecanoyl <-> H+ + Glycerophosphoglycerol + Myristic acid  (cytosol)
   Genes: CFLA_RS02745 and CFLA_RS03065 and CFLA_RS15980

45. Lysophospholipase L2 (2-acylglycerophosphoglycerol, n-C18:1), EC 3.1.1.5
   H2O + 2-Acyl-sn-glycero-3-phosphoglycerol octadec-11-enoyl <-> H+ + Glycerophosphoglycerol + octadecenoate  (cytosol)
   Genes: CFLA_RS02745 and CFLA_RS03065 and CFLA_RS15980

46. Lysophospholipase L1 (2-acylglycerophosphoglycerol, n-C14:0) (periplasm), EC 3.1.1.5
   H2O + 1-Acyl-sn-glycero-3-phosphoglycerol tetradecanoyl <-> H+ + Glycerophosphoglycerol + Myristic acid  (cytosol)
   Genes: CFLA_RS02745 and CFLA_RS03065 and CFLA_RS15980

47. Lysophospholipase L1 (2-acylglycerophosphoglycerol, n-C18:1) (periplasm), EC 3.1.1.5
   H2O + 1-Acyl-sn-glycero-3-phosphoglycerol octadec-11-enoyl <-> H+ + Glycerophosphoglycerol + octadecenoate  (cytosol)
   Genes: CFLA_RS02745 and CFLA_RS03065 and CFLA_RS15980

48. Lysophospholipase L2 (2-acylglycerophosphoglycerol, n-C16:1), EC 3.1.1.5
   H2O + 2-Acyl-sn-glycero-3-phosphoglycerol hexadec-9-enoyl <-> H+ + Glycerophosphoglycerol + hexadecenoate  (cytosol)
   Genes: CFLA_RS02745 and CFLA_RS03065 and CFLA_RS15980

49. Lysophospholipase L2 (2-acylglycerophosphoethanolamine, n-C16:1), EC 3.1.1.5
   H2O + 2-Acyl-sn-glycero-3-phosphoethanolamine hexadec-9-enoyl <-> H+ + Glycerophosphoethanolamine + hexadecenoate  (cytosol)
   Genes: CFLA_RS02745 and CFLA_RS03065 and CFLA_RS15980

50. Lysophospholipase L1 (2-acylglycerophosphoethanolamine, n-C14:1) (periplasm), EC 3.1.1.5
   H2O + 1-Acyl-sn-glycero-3-phosphoethanolamine tetradec-7-enoyl <-> H+ + Glycerophosphoethanolamine + tetradecenoate  (cytosol)
   Genes: CFLA_RS02745 and CFLA_RS03065 and CFLA_RS15980

51. 1-tetradecanoyl-sn-glycerol 3-phosphate O-acyltransferase (n-C14:0), EC 2.3.1.51
   H+ + Myristoyl-ACP + 1-tetradecanoyl-sn-glycerol 3-phosphate -> ACP + 1,2-ditetradecanoyl-sn-glycerol 3-phosphate  (cytosol)
   Genes: CFLA_RS15885 and CFLA_RS09750 and CFLA_RS10465 and CFLA_RS11695

52. CDP-diacylglycerol synthetase (n-C14:0), EC 2.7.7.41
   CTP + 1,2-ditetradecanoyl-sn-glycerol 3-phosphate <-> PPi + H+ + CDP-1,2-ditetradecanoylglycerol  (cytosol)
   Genes: CFLA_RS15890 and CFLA_RS07515

53. 1-tetradecanoyl-sn-glycerol 3-phosphate O-acyltransferase (n-C12:0), EC 2.3.1.51
   H+ + Dodecanoyl-ACP + 1-dodecanoyl-sn-glycerol 3-phosphate -> ACP + 1,2-didodecanoyl-sn-glycerol 3-phosphate  (cytosol)
   Genes: CFLA_RS15885 and CFLA_RS09750 and CFLA_RS10465 and CFLA_RS11695

54. CDP-diacylglycerol synthetase (n-C12:0), EC 2.7.7.41
   CTP + 1,2-didodecanoyl-sn-glycerol 3-phosphate <-> PPi + H+ + CDP-1,2-didodecanoylglycerol  (cytosol)
   Genes: CFLA_RS15890 and CFLA_RS07515

55. sn-Glycero-3-phosphocholine glycerophosphohydrolase, EC 3.1.4.2, 3.1.4.46
   H2O + Glycerophosphocholine -> H+ + Glycerol-3-phosphate + Choline  (cytosol)
   Genes: CFLA_RS17595 and CFLA_RS02440 and CFLA_RS12275
   KEGG R01030

56. 1-hexadecanoyl-sn-glycerol 3-phosphate O-acyltransferase (n-C16:0), EC 2.3.1.51
   H+ + Palmitoyl-ACP + 1-hexadecanoyl-sn-glycerol 3-phosphate -> ACP + 1,2-dihexadecanoyl-sn-glycerol 3-phosphate  (cytosol)
   Genes: CFLA_RS15885 and CFLA_RS09750 and CFLA_RS10465 and CFLA_RS11695

57. CDP-diacylglycerol synthetase (n-C16:0), EC 2.7.7.41
   CTP + 1,2-dihexadecanoyl-sn-glycerol 3-phosphate <-> PPi + H+ + CDP-1,2-dihexadecanoylglycerol  (cytosol)
   Genes: CFLA_RS15890 and CFLA_RS07515

58. Lysophospholipase L1 (2-acylglycerophosphotidate, n-C14:1) (periplasm), EC 3.1.1.5
   H2O + 1-tetradec-7-enoyl-sn-glycerol 3-phosphate -> 2 H+ + Glycerol-3-phosphate + tetradecenoate  (cytosol)
   Genes: CFLA_RS02745 and CFLA_RS03065 and CFLA_RS15980

59. 1-tetradec-7-enoyl-sn-glycerol 3-phosphate O-acyltransferase (n-C14:1), EC 2.3.1.51
   H+ + Tetradecenoyl-ACP + 1-tetradec-7-enoyl-sn-glycerol 3-phosphate -> ACP + 1,2-ditetradec-7-enoyl-sn-glycerol 3-phosphate  (cytosol)
   Genes: CFLA_RS15885 and CFLA_RS09750 and CFLA_RS10465 and CFLA_RS11695

60. CDP-diacylglycerol synthetase (n-C14:1), EC 2.7.7.41
   CTP + 1,2-ditetradec-7-enoyl-sn-glycerol 3-phosphate <-> PPi + H+ + CDP-1,2-ditetradec-7-enoylglycerol  (cytosol)
   Genes: CFLA_RS15890 and CFLA_RS07515

61. Lysophospholipase L2 (2-acylglycerophosphoglycerol, n-C14:1), EC 3.1.1.5
   H2O + 2-Acyl-sn-glycero-3-phosphoglycerol tetradec-7-enoyl -> H+ + Glycerophosphoglycerol + tetradecenoate  (cytosol)
   Genes: CFLA_RS02745 and CFLA_RS03065 and CFLA_RS15980

62. 1-octadec-7-enoyl-sn-glycerol 3-phosphate O-acyltransferase (n-C18:1), EC 2.3.1.51
   H+ + Octadecenoyl-ACP + 1-octadec-11-enoyl-sn-glycerol 3-phosphate -> ACP + 1,2-dioctadec-11-enoyl-sn-glycerol 3-phosphate  (cytosol)
   Genes: CFLA_RS15885 and CFLA_RS09750 and CFLA_RS10465 and CFLA_RS11695

63. CDP-diacylglycerol synthetase (n-C18:1), EC 2.7.7.41
   CTP + 1,2-dioctadec-11-enoyl-sn-glycerol 3-phosphate <-> PPi + H+ + CDP-1,2-dioctadec-11-enoylglycerol  (cytosol)
   Genes: CFLA_RS15890 and CFLA_RS07515

64. Lysophospholipase L2 (2-acylglycerophosphoethanolamine, n-C14:1), EC 3.1.1.5
   H2O + 2-Acyl-sn-glycero-3-phosphoethanolamine tetradec-7-enoyl -> H+ + Glycerophosphoethanolamine + tetradecenoate  (cytosol)
   Genes: CFLA_RS02745 and CFLA_RS03065 and CFLA_RS15980

65. 1-octadecanoyl-sn-glycerol 3-phosphate O-acyltransferase (n-C18:0), EC 2.3.1.51
   2 H+ + Octadecanoyl-ACP + 1-octadecanoyl-sn-glycerol 3-phosphate -> ACP + 1,2-dioctadecanoyl-sn-glycerol 3-phosphate  (cytosol)
   Genes: CFLA_RS15885 and CFLA_RS09750 and CFLA_RS10465 and CFLA_RS11695

66. CDP-diacylglycerol synthetase (n-C18:0), EC 2.7.7.41
   CTP + 1,2-dioctadecanoyl-sn-glycerol 3-phosphate <-> PPi + H+ + CDP-1,2-dioctadecanoylglycerol  (cytosol)
   Genes: CFLA_RS15890 and CFLA_RS07515

67. Phosphatidylserine syntase (n-C18:0), EC 2.7.8.8
   L-Serine + CDP-1,2-dioctadecanoylglycerol -> CMP + 2 H+ + phosphatidylserine dioctadecanoyl  (cytosol)

68. Phosphatidylserine decarboxylase (n-C18:0), EC 4.1.1.65
   2 H+ + phosphatidylserine dioctadecanoyl -> CO2 + phosphatidylethanolamine dioctadecanoyl  (cytosol)

69. 1-hexadec-7-enoyl-sn-glycerol 3-phosphate O-acyltransferase (n-C16:1), EC 2.3.1.51
   H+ + Hexadecenoyl-ACP + 1-hexadec-9-enoyl-sn-glycerol 3-phosphate -> ACP + 1,2-dihexadec-9-enoyl-sn-glycerol 3-phosphate  (cytosol)
   Genes: CFLA_RS15885 and CFLA_RS09750 and CFLA_RS10465 and CFLA_RS11695

70. CDP-diacylglycerol synthetase (n-C16:1), EC 2.7.7.41
   CTP + 1,2-dihexadec-9-enoyl-sn-glycerol 3-phosphate <-> PPi + H+ + CDP-1,2-dihexadec-9-enoylglycerol  (cytosol)
   Genes: CFLA_RS15890 and CFLA_RS07515

71. Lysophospholipase L1 (2-acylglycerophosphoethanolamine, n-C18:0) (periplasm), EC 3.1.1.5
   H2O + H+ + L-2-Lysophosphatidylethanolamine -> Glycerophosphoethanolamine + ocdca  (cytosol)
   Genes: CFLA_RS02745 and CFLA_RS03065 and CFLA_RS15980

72. Lysophospholipase L2 (2-acylglycerophosphotidate, n-C14:1), EC 3.1.1.5
   H2O + 2-tetradec-7-enoyl-sn-glycerol 3-phosphate -> 2 H+ + Glycerol-3-phosphate + tetradecenoate  (cytosol)
   Genes: CFLA_RS02745 and CFLA_RS03065 and CFLA_RS15980

Genes: CFLA_RS02745, CFLA_RS03065, CFLA_RS15980, CFLA_RS15885, CFLA_RS09750, CFLA_RS10465, CFLA_RS11695, CFLA_RS15890, CFLA_RS07515, CFLA_RS17595, CFLA_RS02440, CFLA_RS12275, CFLA_RS11690, CFLA_RS15895, CFLA_RS09030, CFLA_RS07760, CFLA_RS09565, CFLA_RS04450

Subsystem: Glycerophospholipid metabolism